One subsystem of Brevundimonas-naejangsanensis (paromita98/RECONSTRUCTION-OF-GENOME-SCALE-METABOLIC-MODEL), a genome-scale metabolic model of Brevundimonas naejangsanensis: 3 reactions and 9 genes.

reaction | equation | compartment | EC | gene rule | PMID
ATP phosphohydrolase (protein-secreting) | H2O + ATP => Phosphate + H+ + ADP | cytosol | 7.1.2.2, 3.6.3.14 | NZ_CP032707_1_821048_819519 or NZ_CP032707_1_1909514_1910260 | -
phosphate-transporting ATPase | H2O [cytosol] + ATP [cytosol] + Phosphate [extracellular space] => 2 Phosphate [cytosol] + H+ [cytosol] + ADP [cytosol] | several | 7.3.2.1, 3.6.3.27 | NZ_CP032707_1_1816920_1815919 or NZ_CP032707_1_1909514_1910260 | -
ATP phosphohydrolase (ferric-ion-transporting) | H2O [cytosol] + ATP [cytosol] + fe3 [extracellular space] => Phosphate [cytosol] + H+ [cytosol] + fe3 [cytosol] + ADP [cytosol] | several | 3.6.3.30, 7.2.2.e | NZ_CP032707_1_1048737_1050530 or NZ_CP032707_1_2367054_2366119 or NZ_CP032707_1_2369746_2368694 or NZ_CP032707_1_2501430_2499004 or NZ_CP032707_1_2754031_2752277 or NZ_CP032707_1_2897107_2895122 | -

Subsystem: arsenate detoxification I